Carbon metabolism - Gracilibacillus salinarum
KEGG pathway gsm01200
Organism: Gracilibacillus salinarum (Prokaryotes > Bacteria > Bacilli > Gracilibacillus)
Genes are placed on KEGG's reference pathway by orthology. The organism may not use every step.
Class: Pathway map

Carbon metabolism is the most basic aspect of life. This map presents an overall view of central carbon metabolism, where the number of carbons is shown for each compound denoted by a circle, excluding a cofactor (CoA, CoM, THF, or THMPT) that is replaced by an asterisk. The map contains carbon utilization pathways of glycolysis (map00010), pentose phosphate pathway (map00030), and citrate cycle (map00020), and six known carbon fixation pathways (map00710 and map00720) as well as some pathways of methane metabolism (map00680). The six carbon fixation pathways are: (1) reductive pentose phosphate cycle (Calvin cycle) in plants and cyanobacteria that perform oxygenic photosynthesis, (2) reductive citrate cycle in photosynthetic green sulfur bacteria and some chemolithoautotrophs, (3) 3-hydroxypropionate bi-cycle in photosynthetic green nonsulfur bacteria, two variants of 4-hydroxybutyrate pathways in Crenarchaeota called (4) hydroxypropionate-hydroxybutyrate cycle and (5) dicarboxylate-hydroxybutyrate cycle, and (6) reductive acetyl-CoA pathway in methanogenic bacteria.

## Glycolysis (Embden-Meyerhof pathway), glucose => pyruvate (module M00001, complete in this genome)
1. alpha-D-Glucose => alpha-D-Glucose 6-phosphate. ATP + alpha-D-Glucose <=> ADP + alpha-D-Glucose 6-phosphate (R01786, EC 2.7.1.2). Catalysed by glucokinase: MUN87_03615.
2. alpha-D-Glucose 6-phosphate <=> D-Fructose 6-phosphate (R13199, EC 5.3.1.9). Catalysed by glucose-6-phosphate isomerase: MUN87_00070.
3. D-Fructose 6-phosphate => D-Fructose 1,6-bisphosphate. ATP + D-Fructose 6-phosphate <=> ADP + D-Fructose 1,6-bisphosphate (R00756, EC 2.7.1.11). Catalysed by 6-phosphofructokinase 1: pfkA (MUN87_05115), MUN87_12845.
4. D-Fructose 1,6-bisphosphate <=> Glycerone phosphate + D-Glyceraldehyde 3-phosphate (R01068, EC 4.1.2.13). Catalysed by fructose-bisphosphate aldolase, class II: fba (MUN87_09535), MUN87_12825.
5. Glycerone phosphate <=> D-Glyceraldehyde 3-phosphate. D-Glyceraldehyde 3-phosphate <=> Glycerone phosphate (R01015, EC 5.3.1.1). Catalysed by triosephosphate isomerase (TIM): tpiA (MUN87_21770).
6. D-Glyceraldehyde 3-phosphate <=> 3-Phospho-D-glyceroyl phosphate. D-Glyceraldehyde 3-phosphate + Orthophosphate + NAD+ <=> 3-Phospho-D-glyceroyl phosphate + NADH + H+ (R01061, EC 1.2.1.12). Catalysed by glyceraldehyde 3-phosphate dehydrogenase (phosphorylating): gap (MUN87_21760).
7. 3-Phospho-D-glyceroyl phosphate <=> 3-Phospho-D-glycerate. ATP + 3-Phospho-D-glycerate <=> ADP + 3-Phospho-D-glyceroyl phosphate (R01512, EC 2.7.2.3). Catalysed by phosphoglycerate kinase: MUN87_21765.
8. 3-Phospho-D-glycerate <=> 2-Phospho-D-glycerate. 2-Phospho-D-glycerate <=> 3-Phospho-D-glycerate (R01518, EC 5.4.2.11, 5.4.2.12). Catalysed by 2,3-bisphosphoglycerate-dependent phosphoglycerate mutase: MUN87_02630, MUN87_06760, MUN87_20090; 2,3-bisphosphoglycerate-independent phosphoglycerate mutase: gpmI (MUN87_21775).
9. 2-Phospho-D-glycerate <=> Phosphoenolpyruvate. 2-Phospho-D-glycerate <=> Phosphoenolpyruvate + H2O (R00658, EC 4.2.1.11). Catalysed by enolase 1/2/3: eno (MUN87_21780).
10. Phosphoenolpyruvate => Pyruvate. ATP + Pyruvate <=> ADP + Phosphoenolpyruvate (R00200, EC 2.7.1.40). Catalysed by pyruvate kinase: pyk (MUN87_05110).

## Citrate cycle (TCA cycle, Krebs cycle) (module M00009, complete in this genome)
1. Acetyl-CoA + Oxaloacetate <=> Citrate. Citrate + CoA <=> Acetyl-CoA + H2O + Oxaloacetate (R00351, EC 2.3.3.1, 2.3.3.5). Catalysed by citrate synthase: citZ (MUN87_05090).
2. Citrate => Isocitrate. Citrate <=> cis-Aconitate + H2O (R01325, EC 4.2.1.3). Catalysed by aconitate hydratase: MUN87_00355, acnA (MUN87_02090). Then: Isocitrate <=> cis-Aconitate + H2O (R01900, EC 4.2.1.3). Catalysed by aconitate hydratase: MUN87_00355, acnA. Alternatively: Citrate <=> Isocitrate (R01324, EC 4.2.1.3). Catalysed by aconitate hydratase: MUN87_00355, acnA.
3. Isocitrate => 2-Oxoglutarate. Isocitrate + NADP+ <=> Oxalosuccinate + NADPH + H+ (R01899, EC 1.1.1.42). Catalysed by isocitrate dehydrogenase: icd (MUN87_05085). Then: Oxalosuccinate <=> 2-Oxoglutarate + CO2 (R00268, EC 1.1.1.42). Catalysed by isocitrate dehydrogenase: icd. Alternatively: Isocitrate + NADP+ <=> 2-Oxoglutarate + CO2 + NADPH + H+ (R00267, EC 1.1.1.42). Catalysed by isocitrate dehydrogenase: icd.
4. 2-Oxoglutarate + Enzyme N6-(lipoyl)lysine => [Dihydrolipoyllysine-residue succinyltransferase] S-succinyldihydrolipoyllysine. 2-Oxoglutarate + Thiamin diphosphate <=> 3-Carboxy-1-hydroxypropyl-ThPP + CO2 (R00621, EC 1.2.4.2). Catalysed by 2-oxoglutarate dehydrogenase E1 component: MUN87_07340. Then: 3-Carboxy-1-hydroxypropyl-ThPP + Enzyme N6-(lipoyl)lysine <=> [Dihydrolipoyllysine-residue succinyltransferase] S-succinyldihydrolipoyllysine + Thiamin diphosphate (R03316, EC 1.2.4.2). Catalysed by 2-oxoglutarate dehydrogenase E1 component: MUN87_07340. Alternatively: 2-Oxoglutarate + Enzyme N6-(lipoyl)lysine <=> [Dihydrolipoyllysine-residue succinyltransferase] S-succinyldihydrolipoyllysine + CO2 (R01700, EC 1.2.4.2). Catalysed by 2-oxoglutarate dehydrogenase E1 component: MUN87_07340.
5. [Dihydrolipoyllysine-residue succinyltransferase] S-succinyldihydrolipoyllysine => Succinyl-CoA + Enzyme N6-(dihydrolipoyl)lysine. Succinyl-CoA + Enzyme N6-(dihydrolipoyl)lysine <=> CoA + [Dihydrolipoyllysine-residue succinyltransferase] S-succinyldihydrolipoyllysine (R02570, EC 2.3.1.61). Catalysed by 2-oxoglutarate dehydrogenase E2 component (dihydrolipoamide succinyltransferase): odhB (MUN87_07335).
6. Enzyme N6-(dihydrolipoyl)lysine => Enzyme N6-(lipoyl)lysine. Enzyme N6-(dihydrolipoyl)lysine + NAD+ <=> Enzyme N6-(lipoyl)lysine + NADH + H+ (R07618, EC 1.8.1.4). Catalysed by dihydrolipoyl dehydrogenase: lpdA (MUN87_00615), lpdA (MUN87_03350).
7. Succinyl-CoA <=> Succinate. ATP + Succinate + CoA <=> ADP + Orthophosphate + Succinyl-CoA (R00405, EC 6.2.1.5). Catalysed by succinyl-CoA synthetase alpha subunit: sucD (MUN87_01260); succinyl-CoA synthetase beta subunit: sucC (MUN87_01255).
8. Succinate <=> Fumarate. Quinone + Succinate <=> Hydroquinone + Fumarate (R02164, EC 1.3.5.1). Catalysed by succinate dehydrogenase flavoprotein subunit: sdhA (MUN87_04855); succinate dehydrogenase iron-sulfur subunit: sdhB (MUN87_04850); succinate dehydrogenase cytochrome b subunit: MUN87_04860.
9. Fumarate <=> (S)-Malate. (S)-Malate <=> Fumarate + H2O (R01082, EC 4.2.1.2). Catalysed by fumarate hydratase, class II: fumC (MUN87_07045).
10. (S)-Malate => Oxaloacetate. (S)-Malate + Quinone <=> Oxaloacetate + Hydroquinone (R00361, EC 1.1.5.4). Catalysed by malate dehydrogenase (quinone): MUN87_06155.

## Pentose phosphate pathway, oxidative phase, glucose-6P => ribulose-5P (module M00006, complete in this genome)
1. beta-D-Glucose 6-phosphate => D-Glucono-1,5-lactone 6-phosphate. beta-D-Glucose 6-phosphate + NADP+ <=> D-Glucono-1,5-lactone 6-phosphate + NADPH + H+ (R02736, EC 1.1.1.363, 1.1.1.49). Catalysed by glucose-6-phosphate 1-dehydrogenase: zwf (MUN87_17950). Alternatively: beta-D-Glucose 6-phosphate + NAD+ <=> D-Glucono-1,5-lactone 6-phosphate + NADH + H+ (R10907, EC 1.1.1.363). Catalysed by glucose-6-phosphate 1-dehydrogenase: zwf.
2. D-Glucono-1,5-lactone 6-phosphate => 6-Phospho-D-gluconate. D-Glucono-1,5-lactone 6-phosphate + H2O <=> 6-Phospho-D-gluconate (R02035, EC 3.1.1.31). Catalysed by 6-phosphogluconolactonase: MUN87_00345, MUN87_07400.
3. 6-Phospho-D-gluconate => D-Ribulose 5-phosphate. 6-Phospho-D-gluconate + NADP+ <=> D-Ribulose 5-phosphate + CO2 + NADPH + H+ (R01528, EC 1.1.1.44). Catalysed by 6-phosphogluconate dehydrogenase: gnd (MUN87_15525), gndA (MUN87_17930). Alternatively: 6-Phospho-D-gluconate + NAD+ <=> D-Ribulose 5-phosphate + CO2 + NADH + H+ (R10221, EC 1.1.1.343). Catalysed by 6-phosphogluconate dehydrogenase: gnd, gndA.

## Formaldehyde assimilation, ribulose monophosphate pathway (module M00345, complete in this genome)
1. D-Ribulose 5-phosphate + Formaldehyde <=> D-arabino-Hex-3-ulose 6-phosphate (R05338, EC 4.1.2.43). Catalysed by 3-hexulose-6-phosphate synthase: hxlA (MUN87_08195).
2. D-arabino-Hex-3-ulose 6-phosphate <=> D-Fructose 6-phosphate (R05339, EC 5.3.1.27). Catalysed by 6-phospho-3-hexuloisomerase: hxlB (MUN87_08190).
3. D-Fructose 6-phosphate => D-Fructose 1,6-bisphosphate. Reaction R00756 (pfkA, MUN87_12845), as in step 3 of module M00001.
4. D-Fructose 1,6-bisphosphate <=> D-Glyceraldehyde 3-phosphate. Reaction R01068 (fba, MUN87_12825), as in step 4 of module M00001.

## Serine biosynthesis, glycerate-3P => serine (module M00020, complete in this genome)
1. 3-Phospho-D-glycerate => 3-Phosphonooxypyruvate. 3-Phospho-D-glycerate + NAD+ <=> 3-Phosphonooxypyruvate + NADH + H+ (R01513, EC 1.1.1.95). Catalysed by D-3-phosphoglycerate dehydrogenase / 2-oxoglutarate reductase: serA (MUN87_13575).
2. 3-Phosphonooxypyruvate => O-Phospho-L-serine. O-Phospho-L-serine + 2-Oxoglutarate <=> 3-Phosphonooxypyruvate + L-Glutamate (R04173, EC 2.6.1.52). Catalysed by phosphoserine aminotransferase: serC (MUN87_11190).
3. O-Phospho-L-serine => L-Serine. O-Phospho-L-serine + H2O <=> L-Serine + Orthophosphate (R00582, EC 3.1.3.3). Catalysed by phosphoserine phosphatase: MUN87_13570.

## Cysteine biosynthesis, serine => cysteine (module M00021, complete in this genome)
1. L-Serine => O-Acetyl-L-serine. L-Serine + Acetyl-CoA <=> O-Acetyl-L-serine + CoA (R00586, EC 2.3.1.30). Catalysed by serine O-acetyltransferase: cysE (MUN87_14245).
2. O-Acetyl-L-serine + Hydrogen sulfide => L-Cysteine. O-Acetyl-L-serine + Hydrogen sulfide <=> L-Cysteine + Acetate (R00897, EC 2.5.1.47). Catalysed by cysteine synthase: cysK (MUN87_02370), cysK (MUN87_14085).

## Phosphate acetyltransferase-acetate kinase pathway, acetyl-CoA => acetate (module M00579, complete in this genome)
1. Acetyl-CoA <=> Acetyl phosphate. Acetyl-CoA + Orthophosphate <=> CoA + Acetyl phosphate (R00230, EC 2.3.1.8). Catalysed by phosphate acetyltransferase: pta (MUN87_09640).
2. Acetyl phosphate <=> Acetate. ATP + Acetate <=> ADP + Acetyl phosphate (R00315, EC 2.7.2.1). Catalysed by acetate kinase: MUN87_05210.

## Pentose phosphate pathway (Pentose phosphate cycle) (module M00004, partly present)
1. beta-D-Glucose 6-phosphate => D-Glucono-1,5-lactone 6-phosphate. Reaction R02736 (zwf), as in step 1 of module M00006. Alternatively: Reaction R10907 (zwf), as in step 1 of module M00006.
2. D-Glucono-1,5-lactone 6-phosphate => 6-Phospho-D-gluconate. Reaction R02035 (MUN87_00345, MUN87_07400), as in step 2 of module M00006.
3. 6-Phospho-D-gluconate => D-Ribulose 5-phosphate. Reaction R01528 (gnd, gndA), as in step 3 of module M00006. Alternatively: Reaction R10221 (gnd, gndA), as in step 3 of module M00006.
4. D-Ribulose 5-phosphate <=> D-Xylulose 5-phosphate (R01529, EC 5.1.3.1). Catalysed by ribulose-phosphate 3-epimerase: rpe (MUN87_01075).
5. From the product of step 3: D-Ribulose 5-phosphate <=> D-Ribose 5-phosphate. D-Ribose 5-phosphate <=> D-Ribulose 5-phosphate (R01056, EC 5.3.1.6). Catalysed by ribose 5-phosphate isomerase A: rpiA (MUN87_19585); ribose 5-phosphate isomerase B: MUN87_08795, rpiB (MUN87_09465).
6. D-Ribose 5-phosphate + D-Xylulose 5-phosphate <=> Sedoheptulose 7-phosphate + D-Glyceraldehyde 3-phosphate. Sedoheptulose 7-phosphate + D-Glyceraldehyde 3-phosphate <=> D-Ribose 5-phosphate + D-Xylulose 5-phosphate (R01641, EC 2.2.1.1). Catalysed by transketolase: tkt (MUN87_02060), MUN87_11970.
7. Sedoheptulose 7-phosphate + D-Glyceraldehyde 3-phosphate <=> D-Erythrose 4-phosphate + D-Fructose 6-phosphate. Reaction R08575. No gene is listed for this step.
8. D-Erythrose 4-phosphate + D-Xylulose 5-phosphate <=> D-Fructose 6-phosphate + D-Glyceraldehyde 3-phosphate. D-Fructose 6-phosphate + D-Glyceraldehyde 3-phosphate <=> D-Erythrose 4-phosphate + D-Xylulose 5-phosphate (R01067, EC 2.2.1.1). Catalysed by transketolase: tkt, MUN87_11970.
9. D-Fructose 6-phosphate <=> alpha-D-Glucose 6-phosphate. Reaction R13199 (MUN87_00070), as in step 2 of module M00001.
10. alpha-D-Glucose 6-phosphate <=> beta-D-Glucose 6-phosphate (R02739, EC 5.3.1.9). Catalysed by glucose-6-phosphate isomerase: MUN87_00070.

## Semi-phosphorylative Entner-Doudoroff pathway, gluconate => glycerate-3P (module M00308, partly present)
1. D-Gluconic acid => 2-Dehydro-3-deoxy-D-gluconate. Reaction R01538. No gene is listed for this step.
2. 2-Dehydro-3-deoxy-D-gluconate => 2-Dehydro-3-deoxy-6-phospho-D-gluconate. ATP + 2-Dehydro-3-deoxy-D-gluconate <=> ADP + 2-Dehydro-3-deoxy-6-phospho-D-gluconate (R01541, EC 2.7.1.45). Catalysed by 2-dehydro-3-deoxygluconokinase: MUN87_10250, MUN87_16795, MUN87_21010.
3. 2-Dehydro-3-deoxy-6-phospho-D-gluconate <=> D-Glyceraldehyde 3-phosphate + Pyruvate (R05605, EC 4.1.2.14). Catalysed by 2-dehydro-3-deoxyphosphogluconate aldolase / (4S)-4-hydroxy-2-oxoglutarate aldolase: MUN87_10245, MUN87_21015.
4. D-Glyceraldehyde 3-phosphate <=> 3-Phospho-D-glyceroyl phosphate. Reaction R01061 (gap), as in step 6 of module M00001.
5. 3-Phospho-D-glyceroyl phosphate <=> 3-Phospho-D-glycerate. Reaction R01512 (MUN87_21765), as in step 7 of module M00001.

## Glycine cleavage system (module M00621, partly present)
1. Glycine + Lipoylprotein <=> [Protein]-S8-aminomethyldihydrolipoyllysine + CO2 (R03425, EC 1.4.4.2). Catalysed by glycine cleavage system P protein (glycine dehydrogenase) subunit 1: gcvPA (MUN87_15165); glycine cleavage system P protein (glycine dehydrogenase) subunit 2: gcvPB (MUN87_15160).
2. [Protein]-S8-aminomethyldihydrolipoyllysine + Tetrahydrofolate => Dihydrolipoylprotein + 5,10-Methylenetetrahydrofolate + Ammonia. Reaction R04125. No gene is listed for this step.
3. Dihydrolipoylprotein => Lipoylprotein. Dihydrolipoylprotein + NAD+ <=> Lipoylprotein + NADH + H+ (R03815, EC 1.8.1.4). Catalysed by dihydrolipoyl dehydrogenase: lpdA.
4. From the substrate of step 2: Glycine + Tetrahydrofolate => Ammonia + 5,10-Methylenetetrahydrofolate. Glycine + Tetrahydrofolate + NAD+ <=> 5,10-Methylenetetrahydrofolate + Ammonia + CO2 + NADH + H+ (R01221, EC 1.4.1.27). Catalysed by glycine cleavage system P protein (glycine dehydrogenase) subunit 1: gcvPA; glycine cleavage system P protein (glycine dehydrogenase) subunit 2: gcvPB; dihydrolipoyl dehydrogenase: lpdA; glycine cleavage system H protein: gcvH (MUN87_15170), gcvH (MUN87_22070).

## Further reactions
* Acetyl-CoA => Malonyl-CoA. ATP + Acetyl-CoA + HCO3- <=> ADP + Orthophosphate + Malonyl-CoA (R00742, EC 6.4.1.2). Catalysed by acetyl-CoA carboxylase, biotin carboxylase subunit: accC (MUN87_03455); acetyl-CoA carboxylase carboxyl transferase subunit alpha: accA (MUN87_05120); acetyl-CoA carboxylase carboxyl transferase subunit beta: accD (MUN87_05125); acetyl-CoA carboxylase biotin carboxyl carrier protein: accB (MUN87_03460).
* (S)-Methylmalonyl-CoA => (R)-Methylmalonyl-CoA. (R)-Methylmalonyl-CoA <=> (S)-Methylmalonyl-CoA (R02765, EC 5.1.99.1). Catalysed by methylmalonyl-CoA/ethylmalonyl-CoA epimerase: MUN87_15415.
* Acetoacetyl-CoA <=> Acetyl-CoA. 2 Acetyl-CoA <=> CoA + Acetoacetyl-CoA (R00238, EC 2.3.1.9). Catalysed by acetyl-CoA C-acetyltransferase: MUN87_17745.
* Phosphoenolpyruvate => Oxaloacetate. Orthophosphate + Oxaloacetate <=> H2O + Phosphoenolpyruvate + CO2 (R00345, EC 4.1.1.31). Catalysed by phosphoenolpyruvate carboxylase: ppc (MUN87_20880).
* (2S)-Ethylmalonyl-CoA <=> (2R)-Ethylmalonyl-CoA (R09979, EC 5.1.99.1). Catalysed by methylmalonyl-CoA/ethylmalonyl-CoA epimerase: MUN87_15415.
* D-Erythrose 4-phosphate + Glycerone phosphate => Sedoheptulose 1,7-bisphosphate. Sedoheptulose 1,7-bisphosphate <=> Glycerone phosphate + D-Erythrose 4-phosphate (R01829, EC 4.1.2.13). Catalysed by fructose-bisphosphate aldolase, class II: fba, MUN87_12825.
* Hydrogen peroxide => Oxygen. 2 Hydrogen peroxide <=> Oxygen + 2 H2O (R00009, EC 1.11.1.6). Catalysed by catalase: MUN87_09140, MUN87_11275, MUN87_16095, MUN87_20290.
* Glycine => L-Serine. 5,10-Methylenetetrahydrofolate + Glycine + H2O <=> Tetrahydrofolate + L-Serine (R00945, EC 2.1.2.1). Catalysed by glycine hydroxymethyltransferase: MUN87_09455.
* Acetate => Acetyl-CoA. ATP + Acetate + CoA <=> AMP + Diphosphate + Acetyl-CoA (R00235, EC 6.2.1.1). Catalysed by acetyl-CoA synthetase: acsA (MUN87_13765), acsA (MUN87_21735).
* 10-Formyltetrahydrofolate => 5,10-Methenyltetrahydrofolate. 5,10-Methenyltetrahydrofolate + H2O <=> 10-Formyltetrahydrofolate + H+ (R01655, EC 3.5.4.9). Catalysed by methylenetetrahydrofolate dehydrogenase (NADP+) / methenyltetrahydrofolate cyclohydrolase: folD (MUN87_03440).
* 5,10-Methenyltetrahydrofolate => 5,10-Methylenetetrahydrofolate. 5,10-Methylenetetrahydrofolate + NADP+ <=> 5,10-Methenyltetrahydrofolate + NADPH (R01220, EC 1.5.1.5). Catalysed by methylenetetrahydrofolate dehydrogenase (NADP+) / methenyltetrahydrofolate cyclohydrolase: folD.
* 3-Oxopropanoate => Acetyl-CoA. 3-Oxopropanoate + CoA + NAD+ <=> Acetyl-CoA + CO2 + NADH + H+ (R00705, EC 1.2.1.18, 1.2.1.27). Catalysed by malonate-semialdehyde dehydrogenase (acetylating) / methylmalonate-semialdehyde dehydrogenase: MUN87_17475.
* 3-Oxopropanoate => Acetyl-CoA. 3-Oxopropanoate + CoA + NADP+ <=> Acetyl-CoA + CO2 + NADPH + H+ (R00706, EC 1.2.1.18). Catalysed by malonate-semialdehyde dehydrogenase (acetylating) / methylmalonate-semialdehyde dehydrogenase: MUN87_17475.
* D-Ribose 5-phosphate <=> 5-Phospho-alpha-D-ribose 1-diphosphate. ATP + D-Ribose 5-phosphate <=> AMP + 5-Phospho-alpha-D-ribose 1-diphosphate (R01049, EC 2.7.6.1). Catalysed by ribose-phosphate pyrophosphokinase: MUN87_13960, MUN87_20865.
* (Z)-But-2-ene-1,2,3-tricarboxylate <=> (2S,3R)-3-Hydroxybutane-1,2,3-tricarboxylate. (2S,3R)-3-Hydroxybutane-1,2,3-tricarboxylate <=> (Z)-But-2-ene-1,2,3-tricarboxylate + H2O (R04425, EC 4.2.1.99). Catalysed by aconitate hydratase A / 2-methylisocitrate dehydratase: acnA.
* Pyruvate => Acetyl-CoA. Pyruvate + CoA + NAD+ <=> Acetyl-CoA + CO2 + NADH + H+ (R00209, EC 1.2.1.104). Catalysed by pyruvate dehydrogenase E1 component subunit alpha: pdhA (MUN87_00600); pyruvate dehydrogenase E1 component subunit beta: MUN87_00605; dihydrolipoyl dehydrogenase: lpdA; pyruvate dehydrogenase E2 component (dihydrolipoyllysine-residue acetyltransferase): MUN87_00610.
* (S)-3-Hydroxybutanoyl-CoA <=> Acetoacetyl-CoA. (S)-3-Hydroxybutanoyl-CoA + NADP+ <=> Acetoacetyl-CoA + NADPH + H+ (R01976, EC 1.1.1.157). Catalysed by 3-hydroxybutyryl-CoA dehydrogenase: MUN87_16195.
* 2-Oxoglutarate => Succinyl-CoA. 2-Oxoglutarate + CoA + NAD+ <=> Succinyl-CoA + CO2 + NADH + H+ (R08549, EC 1.2.1.105). Catalysed by 2-oxoglutarate dehydrogenase E1 component: MUN87_07340; dihydrolipoyl dehydrogenase: lpdA; 2-oxoglutarate dehydrogenase E2 component (dihydrolipoamide succinyltransferase): odhB.
* alpha-D-Glucose 6-phosphate <=> beta-D-Fructose 6-phosphate (R02740, EC 5.3.1.9). Catalysed by glucose-6-phosphate isomerase: MUN87_00070.
* L-Serine => Ammonia + Pyruvate. L-Serine <=> Pyruvate + Ammonia (R00220, EC 4.3.1.19). Catalysed by threonine dehydratase: ilvA (MUN87_02255).
* Formate => CO2. Formate + NAD+ <=> H+ + CO2 + NADH (R00519, EC 1.17.1.9). Catalysed by formate dehydrogenase major subunit: fdhF (MUN87_12060).
* D-Gluconic acid => 6-Phospho-D-gluconate. ATP + D-Gluconic acid <=> ADP + 6-Phospho-D-gluconate (R01737, EC 2.7.1.12). Catalysed by gluconokinase: MUN87_20510.

## Modules complete in this genome
* Serine biosynthesis, glycerate-3P => serine (M00020)
* Cysteine biosynthesis, serine => cysteine (M00021)
* Formaldehyde assimilation, ribulose monophosphate pathway (M00345)
* Citrate cycle, first carbon oxidation, oxaloacetate => 2-oxoglutarate (M00010)
* Citrate cycle, second carbon oxidation, 2-oxoglutarate => oxaloacetate (M00011)
* Glycolysis, core module involving three-carbon compounds (M00002)
* PRPP biosynthesis, ribose-5P => PRPP (M00005)
* Pentose phosphate pathway, oxidative phase, glucose-6P => ribulose-5P (M00006)
* Glycolysis (Embden-Meyerhof pathway), glucose => pyruvate (M00001)
* Citrate cycle (TCA cycle, Krebs cycle) (M00009)
* Phosphate acetyltransferase-acetate kinase pathway, acetyl-CoA => acetate (M00579)
* Pentose phosphate pathway, archaea, fructose-6P => ribose-5P (M00580)
* Pyruvate oxidation, pyruvate => acetyl-CoA (M00307)
